One subsystem of SRR9219910.asm1 (Gibbons-Lab/2021_microbiome_course_data), a genome-scale metabolic model of an organism or community that the file does not name: 22 reactions and 28 genes.
The model file names no subsystems; reactions are grouped by the subsystem or pathway that their identifiers have in BiGG, VMH, KEGG or MetaCyc, so a group may be only a fragment of its pathway.

1. Alkaline phosphatase (Dihydroneopterin)
   2-Amino-4-hydroxy-6-(erythro-1,2,3-trihydroxypropyl)dihydropteridine triphosphate + 3 H2O -> Dihydroneopterin + 2 H+ + 3 Phosphate  (cytosol)
   Genes: k141_41_11

2. GTP cyclohydrolase II
   GTP + 3 H2O -> 2 5 Diamino 6 hydroxy 4 5 phosphoribosylamino pyrimidine + Formate + 2 H+ + Diphosphate  (cytosol)
   Genes: k141_181_25

3. ATP:GTP 3'-diphosphotransferase, EC 2.7.6.5
   ATP + GTP -> AMP + Guanosine 3'-diphosphate 5'-triphosphate + H+  (cytosol)
   Genes: k141_218_56

4. Hydroxymethylpyrimidine kinase (ATP)
   4-Amino-5-hydroxymethyl-2-methylpyrimidine + ATP -> 4-Amino-2-methyl-5-phosphomethylpyrimidine + ADP + H+  (cytosol)
   Genes: k141_221_27

5. 6-hydroxymethyl-dihydropterin pyrophosphokinase
   6-hydroxymethyl dihydropterin + ATP -> 6-hydroxymethyl-dihydropterin pyrophosphate + AMP + H+  (cytosol)
   Genes: k141_193_60

6. Lipoate-ATP adenylate transferase
   ATP + H+ + Lipoate -> Lipoyl-AMP + Diphosphate  (cytosol)
   Genes: k141_212_43

7. Nicotinamide ribonucleotide phosphohydrolase
   H2O + NMN -> Phosphate + N Ribosylnicotinamide  (cytosol)
   Genes: k141_41_105

8. Purine-nucleoside phosphorylase
   Phosphate + N Ribosylnicotinamide <-> Nicotinamide + Alpha-D-Ribose 1-phosphate + H+  (cytosol)
   Genes: k141_212_41

9. Nucleotide phosphatase
   Nicotinate D-ribonucleoside + Phosphate <-> Nicotinate + Alpha-D-Ribose 1-phosphate + H+  (cytosol)
   Genes: k141_212_41

10. Pantothenate synthase
   Beta-Alanine + ATP + (R)-Pantoate -> AMP + (R)-Pantothenate + Diphosphate + H+  (cytosol)
   Genes: k141_32_7

11. Phosphopantothenate-cysteine ligase
   D-4'-Phosphopantothenate + CTP + L-Cysteine -> N-((R)-4-Phosphopantothenoyl)-L-cysteine + CMP + Diphosphate + H+  (cytosol)
   Genes: k141_218_45

12. Pyridoxal kinase
   ATP + Pyridoxal -> ADP + Pyridoxal 5'-phosphate + H+  (cytosol)
   Genes: k141_221_27

13. Riboflavin synthase
   4-(1-D-Ribitylamino)-5-aminouracil + 3,4-dihydroxy-2-butanone 4-phosphate -> 6,7-Dimethyl-8-(1-D-ribityl)lumazine + 2 H2O + Phosphate  (cytosol)
   Genes: k141_41_41

14. Staphyloferrin A Mediated Iron Acquisition
   Fe2+ + Staphyloferrin A <-> Iron bound extracellular staphyloferrin A  (extracellular space)
   Genes: k141_160_7 and k141_160_8 and k141_160_9

15. Staphyloferrin B Mediated Iron Acquisition
   Fe2+ + Staphyloferrin B <-> Iron bound extracellular staphyloferrin B  (extracellular space)
   Genes: k141_160_7 and k141_160_8 and k141_160_9

16. Superoxide dismutase
   2 Superoxide anion + 2 H+ -> Hydrogen peroxide + O2  (cytosol)
   Genes: k141_149_59

17. Hydrogen peroxide reductase (thioredoxin), EC 1.11.1.15, 1.11.1.16
   Hydrogen peroxide + Reduced thioredoxin -> 2 H2O + Oxidized thioredoxin  (cytosol)
   Genes: k141_107_39 or k141_160_25 or k141_161_16 or (k141_101_104 and k141_30_57) or (k141_107_39 and k141_160_25) or (k141_107_39 and k141_161_16) or (k141_160_25 and k141_161_16) or (k141_161_16 and k141_30_57) or (k141_30_57 and k141_41_117) or (k141_101_104 and k141_160_25 and k141_160_26) or (k141_107_39 and k141_160_25 and k141_161_16) or (k141_160_25 and k141_160_26 and k141_161_16)

18. Thiazole phosphate synthesis
   ATP + L-Cysteine + 1-deoxy-D-xylulose 5-phosphate + L-Tyrosine -> 4-Hydroxy-benzyl alcohol + 4-Methyl-5-(2-phosphoethyl)-thiazole + L-Alanine + AMP + CO2 + H2O + Diphosphate + H+  (cytosol)
   Genes: k141_101_50

19. Uroporphyrinogen methyltransferase
   2 S-Adenosyl-L-methionine + Uroporphyrinogen III -> 2 S-Adenosyl-L-homocysteine + Dihydrosirohydrochlorin + H+  (cytosol)
   Genes: k141_36_31

20. Glycine-cleavage complex
   GcvH N6-(lipoyl)lysine + Glycine + H+ -> CO2 + S-Aminomethyldihydrolipoylprotein (gcvH)  (cytosol)
   Genes: k141_148_40 and k141_148_41

21. Glycine cleavage complex
   S-Aminomethyldihydrolipoylprotein (gcvH) + 5,6,7,8-Tetrahydrofolate -> Dihydrolipolprotein (gcvH) + 5,10-Methylenetetrahydrofolate + Ammonium  (cytosol)
   Genes: k141_148_41 and k141_148_42

22. Glycine-cleavage complex
   Dihydrolipolprotein (gcvH) + NAD+ <-> GcvH N6-(lipoyl)lysine + H+ + NADH  (cytosol)
   Genes: k141_148_41 and k141_32_24

Subsystem: Cofactor and Prosthetic Group Metabolism